One subsystem of SRR9219822.asm1 (Gibbons-Lab/2021_microbiome_course_data), a genome-scale metabolic model of an organism or community that the file does not name: 22 reactions and 28 genes.
The model file names no subsystems; reactions are grouped by the subsystem or pathway that their identifiers have in BiGG, VMH, KEGG or MetaCyc, so a group may be only a fragment of its pathway.

1. Alkaline phosphatase (Dihydroneopterin)
   2-Amino-4-hydroxy-6-(erythro-1,2,3-trihydroxypropyl)dihydropteridine triphosphate + 3 H2O → Dihydroneopterin + 2 H+ + 3 Phosphate  (cytosol)
   Genes: k141_274_35

2. GTP cyclohydrolase II
   GTP + 3 H2O → 2 5 Diamino 6 hydroxy 4 5 phosphoribosylamino pyrimidine + Formate + 2 H+ + Diphosphate  (cytosol)
   Genes: k141_77_32

3. ATP:GTP 3'-diphosphotransferase, EC 2.7.6.5
   ATP + GTP → AMP + Guanosine 3'-diphosphate 5'-triphosphate + H+  (cytosol)
   Genes: k141_309_15

4. Hydroxymethylpyrimidine kinase (ATP)
   4-Amino-5-hydroxymethyl-2-methylpyrimidine + ATP → 4-Amino-2-methyl-5-phosphomethylpyrimidine + ADP + H+  (cytosol)
   Genes: k141_257_6

5. 6-hydroxymethyl-dihydropterin pyrophosphokinase
   6-hydroxymethyl dihydropterin + ATP → 6-hydroxymethyl-dihydropterin pyrophosphate + AMP + H+  (cytosol)
   Genes: k141_34_9

6. Lipoate-ATP adenylate transferase
   ATP + H+ + Lipoate → Lipoyl-AMP + Diphosphate  (cytosol)
   Genes: k141_174_26

7. Nicotinamide ribonucleotide phosphohydrolase
   H2O + NMN → Phosphate + N Ribosylnicotinamide  (cytosol)
   Genes: k141_0_46

8. Purine-nucleoside phosphorylase
   Phosphate + N Ribosylnicotinamide ⇌ Nicotinamide + Alpha-D-Ribose 1-phosphate + H+  (cytosol)
   Genes: k141_174_28

9. Nucleotide phosphatase
   Nicotinate D-ribonucleoside + Phosphate ⇌ Nicotinate + Alpha-D-Ribose 1-phosphate + H+  (cytosol)
   Genes: k141_174_28

10. Pantothenate synthase
   Beta-Alanine + ATP + (R)-Pantoate → AMP + (R)-Pantothenate + Diphosphate + H+  (cytosol)
   Genes: k141_297_3

11. Phosphopantothenate-cysteine ligase
   D-4'-Phosphopantothenate + CTP + L-Cysteine → N-((R)-4-Phosphopantothenoyl)-L-cysteine + CMP + Diphosphate + H+  (cytosol)
   Genes: k141_309_27

12. Pyridoxal kinase
   ATP + Pyridoxal → ADP + Pyridoxal 5'-phosphate + H+  (cytosol)
   Genes: k141_257_6

13. Riboflavin synthase
   4-(1-D-Ribitylamino)-5-aminouracil + 3,4-dihydroxy-2-butanone 4-phosphate → 6,7-Dimethyl-8-(1-D-ribityl)lumazine + 2 H2O + Phosphate  (cytosol)
   Genes: k141_40_32

14. Staphyloferrin A Mediated Iron Acquisition
   Fe2+ + Staphyloferrin A ⇌ Iron bound extracellular staphyloferrin A  (extracellular space)
   Genes: k141_218_38 and k141_218_40 and k141_77_50

15. Staphyloferrin B Mediated Iron Acquisition
   Fe2+ + Staphyloferrin B ⇌ Iron bound extracellular staphyloferrin B  (extracellular space)
   Genes: k141_218_38 and k141_218_40 and k141_77_50

16. Superoxide dismutase
   2 Superoxide anion + 2 H+ → Hydrogen peroxide + O2  (cytosol)
   Genes: k141_0_9

17. Hydrogen peroxide reductase (thioredoxin), EC 1.11.1.15, 1.11.1.16
   Hydrogen peroxide + Reduced thioredoxin → 2 H2O + Oxidized thioredoxin  (cytosol)
   Genes: k141_163_19 or k141_218_22 or k141_84_16 or (k141_163_19 and k141_218_22) or (k141_165_23 and k141_280_16) or (k141_165_23 and k141_307_63) or (k141_165_23 and k141_84_16) or (k141_218_22 and k141_84_16) or (k141_218_21 and k141_218_22 and k141_307_63) or (k141_218_21 and k141_218_22 and k141_84_16)

18. Thiazole phosphate synthesis
   ATP + L-Cysteine + 1-deoxy-D-xylulose 5-phosphate + L-Tyrosine → 4-Hydroxy-benzyl alcohol + 4-Methyl-5-(2-phosphoethyl)-thiazole + L-Alanine + AMP + CO2 + H2O + Diphosphate + H+  (cytosol)
   Genes: k141_307_9

19. Uroporphyrinogen methyltransferase
   2 S-Adenosyl-L-methionine + Uroporphyrinogen III → 2 S-Adenosyl-L-homocysteine + Dihydrosirohydrochlorin + H+  (cytosol)
   Genes: k141_202_31

20. Glycine-cleavage complex
   GcvH N6-(lipoyl)lysine + Glycine + H+ → CO2 + S-Aminomethyldihydrolipoylprotein (gcvH)  (cytosol)
   Genes: k141_133_22 and k141_133_23

21. Glycine cleavage complex
   S-Aminomethyldihydrolipoylprotein (gcvH) + 5,6,7,8-Tetrahydrofolate → Dihydrolipolprotein (gcvH) + 5,10-Methylenetetrahydrofolate + Ammonium  (cytosol)
   Genes: k141_133_21 and k141_133_22

22. Glycine-cleavage complex
   Dihydrolipolprotein (gcvH) + NAD+ ⇌ GcvH N6-(lipoyl)lysine + H+ + NADH  (cytosol)
   Genes: k141_133_22 and k141_297_21

Subsystem: Cofactor and Prosthetic Group Metabolism